Sulfur metabolism in Corynebacterium diphtheriae bv. mitis
Subsystem of 1806053.29 (emmamglass/Bacterial_Pathogens_GENRE_Database), a genome-scale metabolic model of Corynebacterium diphtheriae bv. mitis. It holds 4 reactions and 9 genes.
The model file names no subsystems; reactions are grouped by the subsystem or pathway that their identifiers have in BiGG, VMH, KEGG or MetaCyc, so a group may be only a fragment of its pathway.
The model names genes by KEGG entries, such as cdip:ERS451417_01500. These are probably homologs, not this organism's own genes.

1. 3'-Phospho-5'-Adenylyl Sulfate 3'-Phosphohydrolase, EC 3.1.3.7
   3-phosphoadenylylsulfate + H2O → APS + Phosphate  (cytosol)
   Genes: cdip:ERS451417_01500 or cdr:CDHC03_1396 or cde:CDHC02_0740

2. thiosulfate:cyanide sulfurtranserase, EC 2.8.1.1
   HCN + H2S2O3 ⇌ Thiocyanate + H+ + Sulfite  (cytosol)
   Genes: bri:FDF13_08965 or cdw:CDPW8_1249 or cdi:DIP2099 or cdi:DIP0650

3. alkanesulfonate, reduced-FMN:oxygen oxidoreductase, EC 1.14.14.5
   Alkanesulfonate + O2 + FMNH2 ⇌ H2O + FMN + Sulfite + RCHO  (cytosol)
   Genes: cdi:DIP1437

4. thiosulfate:6-decylubiquinone oxidoreductase, EC 1.8.5.2
   Decylubiquinone + 2 H2S2O3 ⇌ Decylubiquinol + Tetrathionate  (cytosol)
   Genes: alp:LPB137_09260